sucrose biosynthesis III in an organism or community that the file does not name
Subsystem of CA (cumbof/muODE), a genome-scale metabolic model of an organism or community that the file does not name. It holds 4 reactions and 1 gene.

1. D-glucose-6-phosphate aldose-ketose-isomerase (rxn00558_c0), EC 5.3.1.9
   D-glucose-6-phosphate <=> D-fructose-6-phosphate  (cytosol)
   Genes: AAVN02000001_1_396

2. beta-D-Glucose 6-phosphate ketol-isomerase (rxn02380_c0), EC 5.3.1.9
   beta-D-Glucose 6-phosphate <=> D-fructose-6-phosphate  (cytosol)
   Genes: AAVN02000001_1_396

3. alpha-D-Glucose 6-phosphate ketol-isomerase (rxn01977_c0), EC 5.3.1.9
   D-glucose-6-phosphate <=> beta-D-Glucose 6-phosphate  (cytosol)
   Genes: AAVN02000001_1_396

4. alpha-D-Glucose 6-phosphate ketol-isomerase (rxn15364_c0), EC 5.3.1.9
   6-O-phosphonato-alpha-D-glucopyranose <=> 6-O-phosphonato-beta-D-fructofuranose  (cytosol)
   Genes: AAVN02000001_1_396